P2_E7 (Mvgnu/glyclact): Glycerophospholipid metabolism
Organism: an organism or community that the file does not name
104 reactions and 18 genes.
The model file names no subsystems; reactions are grouped by the subsystem or pathway that their identifiers have in BiGG, VMH, KEGG or MetaCyc, so a group may be only a fragment of its pathway.

reaction | equation | compartment | EC | gene rule | PMID
2AGPEAT160: 2-acyl-glycerophospho-ethanolamine acyltransferase (n-C16:0) | 2-Acyl-sn-glycero-3-phosphoethanolamine (n-C16:0) + ATP + Hexadecanoate (n-C16:0) => AMP + Phosphatidylethanolamine (dihexadecanoyl, n-C16:0) + Diphosphate | cytosol | 2.3.1.40 | - | -
2AGPEAT180: 2-acyl-glycerophospho-ethanolamine acyltransferase (n-C18:0) | 2-Acyl-sn-glycero-3-phosphoethanolamine (n-C18:0) + ATP + Octadecanoate (n-C18:0) => AMP + Phosphatidylethanolamine (dioctadecanoyl, n-C18:0) + Diphosphate | cytosol | 2.3.1.40 | - | -
2AGPEAT181: 2-acyl-glycerophospho-ethanolamine acyltransferase (n-C18:1) | 2-Acyl-sn-glycero-3-phosphoethanolamine (n-C18:1) + ATP + Octadecenoate (n-C18:1) => AMP + Phosphatidylethanolamine (dioctadec-11-enoyl, n-C18:1) + Diphosphate | cytosol | - | - | -
2AGPGAT140: 2-acyl-glycerophospho-glycerol acyltransferase (n-C14:0) | 2-Acyl-sn-glycero-3-phosphoglycerol (n-C14:0) + ATP + Tetradecanoate (n-C14:0) => AMP + Phosphatidylglycerol (ditetradecanoyl, n-C14:0) + Diphosphate | cytosol | - | - | -
2AGPGAT160: 2-acyl-glycerophospho-glycerol acyltransferase (n-C16:0) | 2-Acyl-sn-glycero-3-phosphoglycerol (n-C16:0) + ATP + Hexadecanoate (n-C16:0) => AMP + Phosphatidylglycerol (dihexadecanoyl, n-C16:0) + Diphosphate | cytosol | - | - | -
CLPNS160: Cardiolipin synthase (n-C16:0) | 2 Phosphatidylglycerol (dihexadecanoyl, n-C16:0) <=> Cardiolipin (tetrahexadecanoyl, n-C16:0) + Glycerol | cytosol | - | - | -
CLS | CDP-1,2-dihexadecanoylglycerol + Phosphatidylglycerol (dihexadecanoyl, n-C16:0) <=> Cardiolipin (tetrahexadecanoyl, n-C16:0) + CMP + H+ | cytosol | - | - | -
2AGPGAT180: 2-acyl-glycerophospho-glycerol acyltransferase (n-C18:0) | 2-Acyl-sn-glycero-3-phosphoglycerol (n-C18:0) + ATP + Octadecanoate (n-C18:0) => AMP + Phosphatidylglycerol (dioctadecanoyl, n-C18:0) + Diphosphate | cytosol | - | - | -
2AGPGAT181: 2-acyl-glycerophospho-glycerol acyltransferase (n-C18:1) | 2-Acyl-sn-glycero-3-phosphoglycerol (n-C18:1) + ATP + Octadecenoate (n-C18:1) => AMP + Phosphatidylglycerol (dioctadec-11-enoyl, n-C18:1) + Diphosphate | cytosol | - | - | -
ACPPAT120: Acyl-(acyl carrier protein):phosphate acyltransferase (C12:0) | Dodecanoyl-ACP (n-C12:0ACP) + H+ + Phosphate => Acyl carrier protein + Dodecanoly-phosphate (n-C12:0) | cytosol | - | HLNFMLOO_04563 | -
APG3PAT120: Acyl-phosphate:glycerol-3-phosphate acyltransferase (C12:0) | Dodecanoly-phosphate (n-C12:0) + Glycerol 3-phosphate => 1-dodecanoyl-sn-glycerol 3-phosphate + H+ + Phosphate | cytosol | - | - | -
AGPAT120: 1-tetradecanoyl-sn-glycerol 3-phosphate O-acyltransferase (n-C12:0) | 1-dodecanoyl-sn-glycerol 3-phosphate + Dodecanoyl-ACP (n-C12:0ACP) => Acyl carrier protein + 1,2-didodecanoyl-sn-glycerol 3-phosphate | cytosol | 2.3.1.51 | HLNFMLOO_00997 | -
DASYN120: CDP-diacylglycerol synthetase (n-C12:0) | CTP + H+ + 1,2-didodecanoyl-sn-glycerol 3-phosphate => CDP-1,2-didodecanoylglycerol + Diphosphate | cytosol | 2.7.7.41 | HLNFMLOO_00420 or HLNFMLOO_02657 or HLNFMLOO_03429 | -
PGSA120: Phosphatidylglycerol synthase (n-C12:0) | CDP-1,2-didodecanoylglycerol + Glycerol 3-phosphate => CMP + H+ + Phosphatidylglycerophosphate (didodecanoyl, n-C12:0) | cytosol | 2.7.8.5 | - | -
PGPP120: Phosphatidylglycerol phosphate phosphatase (n-C14:0) | H2O + Phosphatidylglycerophosphate (didodecanoyl, n-C12:0) => Phosphatidylglycerol (didodecanoyl, n-C12:0) + Phosphate | cytosol | 3.1.3.27 | - | -
PSSA120: Phosphatidylserine syntase (n-C12:0) | CDP-1,2-didodecanoylglycerol + L-Serine => CMP + H+ + Phosphatidylserine (didodecanoyl, n-C12:0) | cytosol | 2.7.8.8 | HLNFMLOO_03225 | -
PSD120: Phosphatidylserine decarboxylase (n-C12:0) | H+ + Phosphatidylserine (didodecanoyl, n-C12:0) => CO2 + Phosphatidylethanolamine (didodecanoyl, n-C12:0) | cytosol | 4.1.1.65 | HLNFMLOO_02658 or HLNFMLOO_02738 | -
ACPPAT141: Acyl-(acyl carrier protein):phosphate acyltransferase (C14:1) | H+ + Phosphate + Cis-tetradec-7-enoyl-[acyl-carrier protein] (n-C14:1) => Acyl carrier protein + Tetradecanoyl-phosphate (n-C14:1) | cytosol | - | HLNFMLOO_04563 | -
APG3PAT141: Acyl-phosphate:glycerol-3-phosphate acyltransferase (C14:1) | Glycerol 3-phosphate + Tetradecanoyl-phosphate (n-C14:1) => 1-tetradec-7-enoyl-sn-glycerol 3-phosphate + H+ + Phosphate | cytosol | - | - | -
AGPAT141: 1-tetradec-7-enoyl-sn-glycerol 3-phosphate O-acyltransferase (n-C14:1) | 1-tetradec-7-enoyl-sn-glycerol 3-phosphate + Cis-tetradec-7-enoyl-[acyl-carrier protein] (n-C14:1) => Acyl carrier protein + 1,2-ditetradec-7-enoyl-sn-glycerol 3-phosphate | cytosol | 2.3.1.51 | HLNFMLOO_00997 | -
DASYN141: CDP-diacylglycerol synthetase (n-C14:1) | CTP + H+ + 1,2-ditetradec-7-enoyl-sn-glycerol 3-phosphate => CDP-1,2-ditetradec-7-enoylglycerol + Diphosphate | cytosol | 2.7.7.41 | HLNFMLOO_00420 or HLNFMLOO_02657 | -
PGSA141: Phosphatidylglycerol synthase (n-C14:1) | CDP-1,2-ditetradec-7-enoylglycerol + Glycerol 3-phosphate => CMP + H+ + Phosphatidylglycerophosphate (ditetradec-7-enoyl, n-C14:1) | cytosol | - | - | -
PSSA141: Phosphatidylserine syntase (n-C14:1) | CDP-1,2-ditetradec-7-enoylglycerol + L-Serine => CMP + H+ + Phosphatidylserine (ditetradec-7-enoyl, n-C14:1) | cytosol | - | HLNFMLOO_03225 | -
PSD141: Phosphatidylserine decarboxylase (n-C14:1) | H+ + Phosphatidylserine (ditetradec-7-enoyl, n-C14:1) => CO2 + Phosphatidylethanolamine (ditetradec-7-enoyl, n-C14:1) | cytosol | - | HLNFMLOO_02658 | -
ACPPAT161: Acyl-(acyl carrier protein):phosphate acyltransferase (C16:1) | H+ + Cis-hexadec-9-enoyl-[acyl-carrier protein] (n-C16:1) + Phosphate => Acyl carrier protein + Hexadecanoyl-phosphate (n-C16:1) | cytosol | - | HLNFMLOO_04563 | -
APG3PAT161: Acyl-phosphate:glycerol-3-phosphate acyltransferase (C16:1) | Glycerol 3-phosphate + Hexadecanoyl-phosphate (n-C16:1) => 1-hexadec-9-enoyl-sn-glycerol 3-phosphate + H+ + Phosphate | cytosol | - | - | -
AGPAT161: 1-hexadec-7-enoyl-sn-glycerol 3-phosphate O-acyltransferase (n-C16:1) | 1-hexadec-9-enoyl-sn-glycerol 3-phosphate + Cis-hexadec-9-enoyl-[acyl-carrier protein] (n-C16:1) => Acyl carrier protein + 1,2-dihexadec-9-enoyl-sn-glycerol 3-phosphate | cytosol | 2.3.1.51 | HLNFMLOO_00997 | -
DASYN161: CDP-diacylglycerol synthetase (n-C16:1) | CTP + H+ + 1,2-dihexadec-9-enoyl-sn-glycerol 3-phosphate => CDP-1,2-dihexadec-9-enoylglycerol + Diphosphate | cytosol | 2.7.7.41 | HLNFMLOO_00420 or HLNFMLOO_02657 or HLNFMLOO_03429 | -
PGSA161: Phosphatidylglycerol synthase (n-C16:1) | CDP-1,2-dihexadec-9-enoylglycerol + Glycerol 3-phosphate => CMP + H+ + Phosphatidylglycerophosphate (dihexadec-9-enoyl, n-C16:1) | cytosol | 2.7.8.5 | - | -
PSSA161: Phosphatidylserine syntase (n-C16:1) | CDP-1,2-dihexadec-9-enoylglycerol + L-Serine => CMP + H+ + Phosphatidylserine (dihexadec-9-enoyl, n-C16:1) | cytosol | 2.7.8.8 | HLNFMLOO_03225 | -
PSD161: Phosphatidylserine decarboxylase (n-C16:1) | H+ + Phosphatidylserine (dihexadec-9-enoyl, n-C16:1) => CO2 + Phosphatidylethanolamine (dihexadec-9enoyl, n-C16:1) | cytosol | 4.1.1.65 | HLNFMLOO_02658 or HLNFMLOO_02738 | -
DAGK120: Diacylglycerol kinase (n-C12:0) | 1,2-Diacyl-sn-glycerol (didodecanoyl, n-C12:0) + ATP => ADP + H+ + 1,2-didodecanoyl-sn-glycerol 3-phosphate | cytosol | - | HLNFMLOO_02379 | -
DAGK140: Diacylglycerol kinase (n-C14:0) | 1,2-Diacyl-sn-glycerol (ditetradecanoyl, n-C14:0) + ATP => ADP + H+ + 1,2-ditetradecanoyl-sn-glycerol 3-phosphate | cytosol | - | HLNFMLOO_02379 | -
DASYN140: CDP-diacylglycerol synthetase (n-C14:0) | CTP + H+ + 1,2-ditetradecanoyl-sn-glycerol 3-phosphate => CDP-1,2-ditetradecanoylglycerol + Diphosphate | cytosol | 2.7.7.41 | HLNFMLOO_00420 or HLNFMLOO_02657 or HLNFMLOO_03429 | -
PGSA140: Phosphatidylglycerol synthase (n-C14:0) | CDP-1,2-ditetradecanoylglycerol + Glycerol 3-phosphate => CMP + H+ + Phosphatidylglycerophosphate (ditetradecanoyl, n-C14:0) | cytosol | - | - | -
DAGK141: Diacylglycerol kinase (n-C14:1) | 1,2-Diacyl-sn-glycerol (ditetradec-7-enoyl, n-C14:1) + ATP => ADP + H+ + 1,2-ditetradec-7-enoyl-sn-glycerol 3-phosphate | cytosol | - | HLNFMLOO_02379 | -
DAGK160: Diacylglycerol kinase (n-C16:0) | 1,2-Diacyl-sn-glycerol (dihexadecanoyl, n-C16:0) + ATP => ADP + H+ + 1,2-dihexadecanoyl-sn-glycerol 3-phosphate | cytosol | 2.7.1.107 | HLNFMLOO_02379 or HLNFMLOO_04236 | -
DASYN160: CDP-diacylglycerol synthetase (n-C16:0) | CTP + H+ + 1,2-dihexadecanoyl-sn-glycerol 3-phosphate => CDP-1,2-dihexadecanoylglycerol + Diphosphate | cytosol | 2.7.7.41 | HLNFMLOO_00420 or HLNFMLOO_02657 or HLNFMLOO_03429 | -
PGSA160: Phosphatidylglycerol synthase (n-C16:0) | CDP-1,2-dihexadecanoylglycerol + Glycerol 3-phosphate => CMP + H+ + Phosphatidylglycerophosphate (dihexadecanoyl, n-C16:0) | cytosol | 2.7.8.5 | - | -
PGPP160: Phosphatidylglycerol phosphate phosphatase (n-C16:0) | H2O + Phosphatidylglycerophosphate (dihexadecanoyl, n-C16:0) => Phosphatidylglycerol (dihexadecanoyl, n-C16:0) + Phosphate | cytosol | 3.1.3.27 | HLNFMLOO_01765 or HLNFMLOO_03712 | -
DAGK161: Diacylglycerol kinase (n-C16:1) | 1,2-Diacyl-sn-glycerol (dihexadec-9-enoyl, n-C16:1) + ATP => ADP + H+ + 1,2-dihexadec-9-enoyl-sn-glycerol 3-phosphate | cytosol | - | HLNFMLOO_02379 | -
DAGK180: Diacylglycerol kinase (n-C18:0) | 1,2-Diacyl-sn-glycerol (dioctadecanoyl, n-C18:0) + ATP => ADP + H+ + 1,2-dioctadecanoyl-sn-glycerol 3-phosphate | cytosol | - | HLNFMLOO_02379 | -
DASYN180: CDP-diacylglycerol synthetase (n-C18:0) | CTP + H+ + 1,2-dioctadecanoyl-sn-glycerol 3-phosphate => CDP-1,2-dioctadecanoylglycerol + Diphosphate | cytosol | 2.7.7.41 | HLNFMLOO_00420 or HLNFMLOO_02657 or HLNFMLOO_03429 | -
PGSA180: Phosphatidylglycerol synthase (n-C18:0) | CDP-1,2-dioctadecanoylglycerol + Glycerol 3-phosphate => CMP + H+ + Phosphatidylglycerophosphate (dioctadecanoyl, n-C18:0) | cytosol | 2.7.8.5 | - | -
DAGK181: Diacylglycerol kinase (n-C18:1) | 1,2-Diacyl-sn-glycerol (dioctadec-11-enoyl, n-C18:1) + ATP => ADP + H+ + 1,2-dioctadec-11-enoyl-sn-glycerol 3-phosphate | cytosol | - | HLNFMLOO_02379 | -
DASYN181: CDP-diacylglycerol synthetase (n-C18:1) | CTP + H+ + 1,2-dioctadec-11-enoyl-sn-glycerol 3-phosphate => CDP-1,2-dioctadec-11-enoylglycerol + Diphosphate | cytosol | 2.7.7.41 | HLNFMLOO_00420 or HLNFMLOO_02657 or HLNFMLOO_03429 | -
PGSA181: Phosphatidylglycerol synthase (n-C18:1) | CDP-1,2-dioctadec-11-enoylglycerol + Glycerol 3-phosphate => CMP + H+ + Phosphatidylglycerophosphate (dioctadec-11-enoyl, n-C18:1) | cytosol | 2.7.8.5 | - | -
GPDDA1: Glycerophosphodiester phosphodiesterase (Glycerophosphocholine) | Sn-Glycero-3-phosphocholine + H2O => Choline + Glycerol 3-phosphate + H+ | cytosol | 3.1.4.2, 3.1.4.46 | HLNFMLOO_03648 or HLNFMLOO_04691 | -
G3PAT120: Glycerol-3-phosphate acyltransferase (C12:0) | Dodecanoyl-ACP (n-C12:0ACP) + Glycerol 3-phosphate => 1-dodecanoyl-sn-glycerol 3-phosphate + Acyl carrier protein | cytosol | 2.3.1.15 | HLNFMLOO_04563 | -
G3PAT141: Glycerol-3-phosphate acyltransferase (C14:1) | Glycerol 3-phosphate + Cis-tetradec-7-enoyl-[acyl-carrier protein] (n-C14:1) => 1-tetradec-7-enoyl-sn-glycerol 3-phosphate + Acyl carrier protein | cytosol | 2.3.1.15 | HLNFMLOO_04563 | -
G3PAT161: Glycerol-3-phosphate acyltransferase (C16:1) | Glycerol 3-phosphate + Cis-hexadec-9-enoyl-[acyl-carrier protein] (n-C16:1) => 1-hexadec-9-enoyl-sn-glycerol 3-phosphate + Acyl carrier protein | cytosol | 2.3.1.15 | HLNFMLOO_04563 | -
G3PD1ir: Glycerol 3 phosphate dehydrogenase  NAD | Dihydroxyacetone phosphate + H+ + NADH <=> Glycerol 3-phosphate + NAD+ | cytosol | 1.1.1.8, 1.1.1.94 | HLNFMLOO_00567 | -
G3PD4: Glycerol 3 phosphate dehydrogenase  menaquinone 7 | Glycerol 3-phosphate + Menaquinone 7 => Dihydroxyacetone phosphate + Menaquinol 7 | cytosol | - | HLNFMLOO_01978 | -
GPDDA3: Glycerophosphodiester phosphodiesterase (Glycerophosphoserine) | Glycerophosphoserine + H2O => Glycerol 3-phosphate + H+ + L-Serine | cytosol | 3.1.4.46 | HLNFMLOO_04691 | -
GPDDA5pp: Glycerophosphodiester phosphodiesterase (Glycerophosphoinositol) | Sn-Glycero-3-phospho-1-inositol + H2O => Glycerol 3-phosphate + H+ + Myo-Inositol | periplasm | 3.1.4.44 | - | -
LPLIPAL2E120: Lysophospholipase L2 (2-acylglycerophosphoethanolamine, n-C12:0) | 2-Acyl-sn-glycero-3-phosphoethanolamine (n-C12:0) + H2O => Dodecanoate (n-C12:0) + Sn-Glycero-3-phosphoethanolamine + H+ | cytosol | - | HLNFMLOO_01877 or HLNFMLOO_02310 | -
GPDDA2: Glycerophosphodiester phosphodiesterase (Glycerophosphoethanolamine) | Sn-Glycero-3-phosphoethanolamine + H2O => Ethanolamine + Glycerol 3-phosphate + H+ | cytosol | 3.1.4.2, 3.1.4.46 | HLNFMLOO_03648 or HLNFMLOO_04691 | -
LPLIPAL2E141: Lysophospholipase L2 (2-acylglycerophosphoethanolamine, n-C14:1) | 2-Acyl-sn-glycero-3-phosphoethanolamine (n-C14:1) + H2O => Sn-Glycero-3-phosphoethanolamine + H+ + Tetradecenoate (n-C14:1) | cytosol | - | HLNFMLOO_01877 or HLNFMLOO_02310 | -
2AGPGAT141: 2-acyl-glycerophospho-glycerol acyltransferase (n-C14:1) | 2-Acyl-sn-glycero-3-phosphoglycerol (n-C14:1) + ATP + Tetradecenoate (n-C14:1) => AMP + Phosphatidylglycerol (ditetradec-7-enoyl, n-C14:1) + Diphosphate | cytosol | - | - | -
LPLIPAL2E161: Lysophospholipase L2 (2-acylglycerophosphoethanolamine, n-C16:1) | 2-Acyl-sn-glycero-3-phosphoethanolamine (n-C16:1) + H2O => Sn-Glycero-3-phosphoethanolamine + H+ + Hexadecenoate (n-C16:1) | cytosol | - | HLNFMLOO_01877 or HLNFMLOO_02310 | -
2AGPGAT161: 2-acyl-glycerophospho-glycerol acyltransferase (n-C16:1) | 2-Acyl-sn-glycero-3-phosphoglycerol (n-C16:1) + ATP + Hexadecenoate (n-C16:1) => AMP + Phosphatidylglycerol (dihexadec-9-enoyl, n-C16:1) + Diphosphate | cytosol | - | - | -
LPLIPAL2G120: Lysophospholipase L2 (2-acylglycerophosphoglycerol, n-C12:0) | 2-Acyl-sn-glycero-3-phosphoglycerol (n-C12:0) + H2O => Dodecanoate (n-C12:0) + Glycerophosphoglycerol + H+ | cytosol | - | HLNFMLOO_01877 or HLNFMLOO_02310 | -
GPDDA4: Glycerophosphodiester phosphodiesterase (Glycerophosphoglycerol) | Glycerophosphoglycerol + H2O => Glycerol 3-phosphate + Glycerol + H+ | cytosol | 3.1.4.46 | HLNFMLOO_03648 or HLNFMLOO_04691 | -
LPLIPAL2G141: Lysophospholipase L2 (2-acylglycerophosphoglycerol, n-C14:1) | 2-Acyl-sn-glycero-3-phosphoglycerol (n-C14:1) + H2O => Glycerophosphoglycerol + H+ + Tetradecenoate (n-C14:1) | cytosol | - | HLNFMLOO_01877 or HLNFMLOO_02310 | -
LPLIPAL2G161: Lysophospholipase L2 (2-acylglycerophosphoglycerol, n-C16:1) | 2-Acyl-sn-glycero-3-phosphoglycerol (n-C16:1) + H2O => Glycerophosphoglycerol + H+ + Hexadecenoate (n-C16:1) | cytosol | - | HLNFMLOO_01877 or HLNFMLOO_02310 | -
PAPA120pp: Phosphatidate phosphatase (periplasmic, n-C12:0) | H2O + 1,2-didodecanoyl-sn-glycerol 3-phosphate => 1,2-Diacyl-sn-glycerol (didodecanoyl, n-C12:0) + Phosphate | periplasm | - | - | -
PAPA141pp: Phosphatidate phosphatase (periplasmic, n-C14:1) | H2O + 1,2-ditetradec-7-enoyl-sn-glycerol 3-phosphate => 1,2-Diacyl-sn-glycerol (ditetradec-7-enoyl, n-C14:1) + Phosphate | periplasm | - | - | -
PAPA161pp: Phosphatidate phosphatase (periplasmic, n-C16:1) | H2O + 1,2-dihexadec-9-enoyl-sn-glycerol 3-phosphate => 1,2-Diacyl-sn-glycerol (dihexadec-9-enoyl, n-C16:1) + Phosphate | periplasm | - | - | -
PGPP120pp: Phosphatidylglycerol phosphate phosphatase (periplasm, n-C14:0) | H2O + Phosphatidylglycerophosphate (didodecanoyl, n-C12:0) => Phosphatidylglycerol (didodecanoyl, n-C12:0) + Phosphate | periplasm | 3.1.3.27 | - | -
PLIPA1G120pp: Phospholipase A1 (phosphatidylglycerol, n-C12:0) (periplasm) | H2O + Phosphatidylglycerol (didodecanoyl, n-C12:0) => 2-Acyl-sn-glycero-3-phosphoglycerol (n-C12:0) + Dodecanoate (n-C12:0) + H+ | periplasm | - | - | -
PLIPA2G120pp: Phospholipase A2 (phosphatidylglycerol, n-C12:0) (periplasm) | H2O + Phosphatidylglycerol (didodecanoyl, n-C12:0) => 1-Acyl-sn-glycero-3-phosphoglycerol (n-C12:0) + Dodecanoate (n-C12:0) + H+ | periplasm | - | - | -
LPLIPAL1G120pp: Lysophospholipase L1 (2-acylglycerophosphoglycerol, n-C12:0) (periplasm) | 1-Acyl-sn-glycero-3-phosphoglycerol (n-C12:0) + H2O => Dodecanoate (n-C12:0) + Glycerophosphoglycerol + H+ | periplasm | - | - | -
PGPP140pp: Phosphatidylglycerol phosphate phosphatase (periplasm, n-C14:0) | H2O + Phosphatidylglycerophosphate (ditetradecanoyl, n-C14:0) => Phosphatidylglycerol (ditetradecanoyl, n-C14:0) + Phosphate | periplasm | - | - | -
CLPNS140pp: Cardiolipin synthase (periplasmic, n-C14:0) | 2 Phosphatidylglycerol (ditetradecanoyl, n-C14:0) <=> Cardiolipin (tetratetradecanoyl, n-C14:0) + Glycerol | periplasm | - | - | -
CLPNH140pp: Cardiolipin hydrolase (periplasm, n-C14:0) | Cardiolipin (tetratetradecanoyl, n-C14:0) + H2O => H+ + 1,2-ditetradecanoyl-sn-glycerol 3-phosphate + Phosphatidylglycerol (ditetradecanoyl, n-C14:0) | periplasm | - | - | -
PAPA140pp: Phosphatidate phosphatase (periplasmic, n-C14:0) | H2O + 1,2-ditetradecanoyl-sn-glycerol 3-phosphate => 1,2-Diacyl-sn-glycerol (ditetradecanoyl, n-C14:0) + Phosphate | periplasm | - | - | -
PLIPA1G140pp: Phospholipase A1 (phosphatidylglycerol, n-C14:0) (periplasm) | H2O + Phosphatidylglycerol (ditetradecanoyl, n-C14:0) => 2-Acyl-sn-glycero-3-phosphoglycerol (n-C14:0) + H+ + Tetradecanoate (n-C14:0) | periplasm | - | - | -
CLPNS160pp: Cardiolipin synthase (periplasmic, n-C16:0) | 2 Phosphatidylglycerol (dihexadecanoyl, n-C16:0) <=> Cardiolipin (tetrahexadecanoyl, n-C16:0) + Glycerol | periplasm | - | - | -
CLPNH160pp: Cardiolipin hydrolase (periplasm, n-C16:0) | Cardiolipin (tetrahexadecanoyl, n-C16:0) + H2O => H+ + 1,2-dihexadecanoyl-sn-glycerol 3-phosphate + Phosphatidylglycerol (dihexadecanoyl, n-C16:0) | periplasm | - | - | -
PAPA160pp: Phosphatidate phosphatase (periplasmic, n-C16:0) | H2O + 1,2-dihexadecanoyl-sn-glycerol 3-phosphate => 1,2-Diacyl-sn-glycerol (dihexadecanoyl, n-C16:0) + Phosphate | periplasm | 3.1.3.4 | - | -
PLIPA1G160pp: Phospholipase A1 (phosphatidylglycerol, n-C16:0) (periplasm) | H2O + Phosphatidylglycerol (dihexadecanoyl, n-C16:0) => 2-Acyl-sn-glycero-3-phosphoglycerol (n-C16:0) + H+ + Hexadecanoate (n-C16:0) | periplasm | - | - | -
CLPNS180pp: Cardiolipin synthase (periplasmic, n-C18:0) | 2 Phosphatidylglycerol (dioctadecanoyl, n-C18:0) <=> Cardiolipin (tetraoctadecanoyl, n-C18:0) + Glycerol | periplasm | - | - | -
CLPNH180pp: Cardiolipin hydrolase (periplasm, n-C18:0) | Cardiolipin (tetraoctadecanoyl, n-C18:0) + H2O => H+ + 1,2-dioctadecanoyl-sn-glycerol 3-phosphate + Phosphatidylglycerol (dioctadecanoyl, n-C18:0) | periplasm | - | - | -
PAPA180pp: Phosphatidate phosphatase (periplasmic, n-C18:0) | H2O + 1,2-dioctadecanoyl-sn-glycerol 3-phosphate => 1,2-Diacyl-sn-glycerol (dioctadecanoyl, n-C18:0) + Phosphate | periplasm | - | - | -
PLIPA1G180pp: Phospholipase A1 (phosphatidylglycerol, n-C18:0) (periplasm) | H2O + Phosphatidylglycerol (dioctadecanoyl, n-C18:0) => 2-Acyl-sn-glycero-3-phosphoglycerol (n-C18:0) + H+ + Octadecanoate (n-C18:0) | periplasm | - | - | -
CLPNS181pp: Cardiolipin synthase (periplasmic, n-C18:1) | 2 Phosphatidylglycerol (dioctadec-11-enoyl, n-C18:1) <=> Cardiolipin (tetraoctadec-11-enoyl, n-C18:1) + Glycerol | periplasm | - | - | -
CLPNH181pp: Cardiolipin hydrolase (periplasm, n-C18:1) | Cardiolipin (tetraoctadec-11-enoyl, n-C18:1) + H2O => H+ + 1,2-dioctadec-11-enoyl-sn-glycerol 3-phosphate + Phosphatidylglycerol (dioctadec-11-enoyl, n-C18:1) | periplasm | - | - | -
PAPA181pp: Phosphatidate phosphatase (periplasmic, n-C18:1) | H2O + 1,2-dioctadec-11-enoyl-sn-glycerol 3-phosphate => 1,2-Diacyl-sn-glycerol (dioctadec-11-enoyl, n-C18:1) + Phosphate | periplasm | - | - | -
PLIPA1G181d11pp: Phospholipase A1  phosphatidylglycerol  n C181   periplasm | H2O + Phosphatidylglycerol (dioctadec-11-enoyl, n-C18:1) => 2-Acyl-sn-glycero-3-phosphoglycerol (n-C18:1) + H+ + Vaccenic acid | periplasm | - | - | -
PGPP141pp: Phosphatidylglycerol phosphate phosphatase (periplasm, n-C14:1) | H2O + Phosphatidylglycerophosphate (ditetradec-7-enoyl, n-C14:1) => Phosphatidylglycerol (ditetradec-7-enoyl, n-C14:1) + Phosphate | periplasm | - | - | -
PLIPA1G141pp: Phospholipase A1 (phosphatidylglycerol, n-C14:1) (periplasm) | H2O + Phosphatidylglycerol (ditetradec-7-enoyl, n-C14:1) => 2-Acyl-sn-glycero-3-phosphoglycerol (n-C14:1) + H+ + Tetradecenoate (n-C14:1) | periplasm | - | - | -
PGPP160pp: Phosphatidylglycerol phosphate phosphatase (periplasm, n-C16:0) | H2O + Phosphatidylglycerophosphate (dihexadecanoyl, n-C16:0) => Phosphatidylglycerol (dihexadecanoyl, n-C16:0) + Phosphate | periplasm | 3.1.3.27 | - | -
PGPP161pp: Phosphatidylglycerol phosphate phosphatase (periplasm, n-C16:1) | H2O + Phosphatidylglycerophosphate (dihexadec-9-enoyl, n-C16:1) => Phosphatidylglycerol (dihexadec-9-enoyl, n-C16:1) + Phosphate | periplasm | 3.1.3.27 | - | -
PLIPA1G161pp: Phospholipase A1 (phosphatidylglycerol, n-C16:1) (periplasm) | H2O + Phosphatidylglycerol (dihexadec-9-enoyl, n-C16:1) => 2-Acyl-sn-glycero-3-phosphoglycerol (n-C16:1) + H+ + Hexadecenoate (n-C16:1) | periplasm | - | - | -
PGPP180pp: Phosphatidylglycerol phosphate phosphatase (periplasm, n-C18:0) | H2O + Phosphatidylglycerophosphate (dioctadecanoyl, n-C18:0) => Phosphatidylglycerol (dioctadecanoyl, n-C18:0) + Phosphate | periplasm | 3.1.3.27 | - | -
PGPP181pp: Phosphatidylglycerol phosphate phosphatase (periplasm, n-C18:1) | H2O + Phosphatidylglycerophosphate (dioctadec-11-enoyl, n-C18:1) => Phosphatidylglycerol (dioctadec-11-enoyl, n-C18:1) + Phosphate | periplasm | 3.1.3.27 | - | -
PLIPA1E120pp: Phospholipase A1 (phosphatidylethanolamine, n-C12:0) (periplasm) | H2O + Phosphatidylethanolamine (didodecanoyl, n-C12:0) => 2-Acyl-sn-glycero-3-phosphoethanolamine (n-C12:0) + Dodecanoate (n-C12:0) + H+ | periplasm | - | - | -
PLIPA1E141pp: Phospholipase A1 (phosphatidylethanolamine, n-C14:1) (periplasm) | H2O + Phosphatidylethanolamine (ditetradec-7-enoyl, n-C14:1) => 2-Acyl-sn-glycero-3-phosphoethanolamine (n-C14:1) + H+ + Tetradecenoate (n-C14:1) | periplasm | - | - | -
PLIPA1E160pp: Phospholipase A1 (phosphatidylethanolamine, n-C16:0) (periplasm) | H2O + Phosphatidylethanolamine (dihexadecanoyl, n-C16:0) => 2-Acyl-sn-glycero-3-phosphoethanolamine (n-C16:0) + H+ + Hexadecanoate (n-C16:0) | periplasm | 3.1.1.32 | - | -
PLIPA1E161pp: Phospholipase A1 (phosphatidylethanolamine, n-C16:1) (periplasm) | H2O + Phosphatidylethanolamine (dihexadec-9enoyl, n-C16:1) => 2-Acyl-sn-glycero-3-phosphoethanolamine (n-C16:1) + H+ + Hexadecenoate (n-C16:1) | periplasm | - | - | -
PLIPA1E180pp: Phospholipase A1 (phosphatidylethanolamine, n-C18:0) (periplasm) | H2O + Phosphatidylethanolamine (dioctadecanoyl, n-C18:0) => 2-Acyl-sn-glycero-3-phosphoethanolamine (n-C18:0) + H+ + Octadecanoate (n-C18:0) | periplasm | 3.1.1.32 | - | -
PLIPA1E181d11pp: Phospholipase A1  phosphatidylethanolamine  n C181   periplasm | H2O + Phosphatidylethanolamine (dioctadec-11-enoyl, n-C18:1) => 2-Acyl-sn-glycero-3-phosphoethanolamine (n-C18:1) + H+ + Vaccenic acid | periplasm | - | - | -
PLIPA2E120pp: Phospholipase A2 (phosphatidylethanolamine, n-C12:0) (periplasm) | H2O + Phosphatidylethanolamine (didodecanoyl, n-C12:0) => 1-Acyl-sn-glycero-3-phosphoethanolamine (n-C12:0) + Dodecanoate (n-C12:0) + H+ | periplasm | - | - | -
LPLIPAL1E120pp: Lysophospholipase L1 (2-acylglycerophosphoethanolamine, n-C12:0) (periplasm) | 1-Acyl-sn-glycero-3-phosphoethanolamine (n-C12:0) + H2O => Dodecanoate (n-C12:0) + Sn-Glycero-3-phosphoethanolamine + H+ | periplasm | - | - | -